One subsystem of 544645.0 (lanl/friendlyNets), a genome-scale metabolic model of Butyricimonas virosa: 8 reactions and 5 genes.
The model file names no subsystems; reactions are grouped by the subsystem or pathway that their identifiers have in BiGG, VMH, KEGG or MetaCyc, so a group may be only a fragment of its pathway.

- Malonyl-acp-methyl-ester + Malonyl-acyl-carrierprotein- <=> CO2 + ACP + 3-Ketoglutaryl-ACP-methyl-ester in the cytosol. 3-oxo-glutaryl-[acp] methyl ester synthase, encoded by QRO50734.1.
- 3-Ketoglutaryl-ACP-methyl-ester + NADPH + H+ <=> 3-Hydroxyglutaryl-ACP-methyl-ester + NADP in the cytosol. 3-oxo-glutaryl-[acp] methyl ester reductase (EC 1.1.1.100), encoded by QRO48777.1.
- 3-Hydroxyglutaryl-ACP-methyl-ester => H2O + Enoylglutaryl-ACP-methyl-esters in the cytosol. RXN-11477 (EC 4.2.1.59), encoded by QRO50037.1.
- Enoylglutaryl-ACP-methyl-esters + NADPH + H+ <=> Glutaryl-ACP-methyl-esters + NADP in the cytosol. RXN-11478 (EC 1.3.1.10), encoded by QRO48622.1.
- 3-Ketopimeloyl-ACP-methyl-esters + NADPH + H+ <=> NADP + 3-hydroxypimeloyl-ACP-methyl-esters in the cytosol. 3-oxo-pimeloyl-[acp] methyl ester reductase (EC 1.1.1.100), encoded by QRO48777.1.
- 3-hydroxypimeloyl-ACP-methyl-esters => H2O + Enoylpimeloyl-ACP-methyl-esters in the cytosol. RXN-11481 (EC 4.2.1.59), encoded by QRO50037.1.
- Enoylpimeloyl-ACP-methyl-esters + NADPH + H+ <=> NADP + O-[S-(6-methoxycarbonylhexanoyl)pantetheine-4'-phosphoryl]-L-serine(1-) residue in the cytosol. RXN-11482 (EC 1.3.1.10), encoded by QRO48622.1.
- 2 S-Adenosyl-L-methionine + L-Cysteine + Dethiobiotin => L-Alanine + 2 L-Methionine + BIOT + 2 5'-Deoxyadenosine in the cytosol. biotin synthase (EC 2.8.1.6), encoded by QRO52016.1.

Subsystem: biotin biosynthesis I